# Thiamine metabolism - Sulfitobacter sp. S190
KEGG pathway susq00730
Organism: Sulfitobacter sp. S190 (Prokaryotes > Bacteria > Alphaproteobacteria > Sulfitobacter)
Derived from the reference map by orthology, which does not show that the pathway is active here.
Only part of this genome's gene assignments is listed here.
Class: Metabolism > Metabolism of cofactors and vitamins

[Reactions]
- 4-Amino-5-hydroxymethyl-2-methylpyrimidine diphosphate + 2-(2-Carboxy-4-methylthiazol-5-yl)ethyl phosphate => Thiamin monophosphate. 4-Amino-5-hydroxymethyl-2-methylpyrimidine diphosphate + 2-(2-Carboxy-4-methylthiazol-5-yl)ethyl phosphate <=> Thiamin monophosphate + Diphosphate + CO2 (R10712, EC 2.5.1.3). Catalysed by thiamine-phosphate pyrophosphorylase: K3756_08690.
- Glycine => Iminoglycine. Glycine + Oxygen <=> Iminoglycine + Hydrogen peroxide (R07463, EC 1.4.3.19). Catalysed by glycine oxidase: K3756_01770.
- Thiamine => Thiamin diphosphate. ATP + Thiamine <=> AMP + Thiamin diphosphate (R00619, EC 2.7.6.2). Catalysed by thiamine pyrophosphokinase: K3756_12040.
- 4-Amino-5-hydroxymethyl-2-methylpyrimidine diphosphate + 4-Methyl-5-(2-phosphooxyethyl)thiazole => Thiamin monophosphate. 4-Amino-5-hydroxymethyl-2-methylpyrimidine diphosphate + 4-Methyl-5-(2-phosphooxyethyl)thiazole <=> Diphosphate + Thiamin monophosphate (R03223, EC 2.5.1.3). Catalysed by thiamine-phosphate pyrophosphorylase: K3756_08690.
- Thiamin diphosphate => Thiamin triphosphate. Thiamin diphosphate + ADP <=> Thiamin triphosphate + AMP (R11319, EC 2.7.4.3). Catalysed by adenylate kinase: K3756_03025.
- D-Glyceraldehyde 3-phosphate + Pyruvate => 1-Deoxy-D-xylulose 5-phosphate. Pyruvate + D-Glyceraldehyde 3-phosphate <=> 1-Deoxy-D-xylulose 5-phosphate + CO2 (R05636, EC 2.2.1.7). Catalysed by 1-deoxy-D-xylulose-5-phosphate synthase: dxs (K3756_00815), dxs (K3756_17600).
- [Enzyme]-cysteine + L-Cysteine => [Enzyme]-S-sulfanylcysteine. [Enzyme]-cysteine + L-Cysteine <=> [Enzyme]-S-sulfanylcysteine + L-Alanine (R07460, EC 2.8.1.7). Catalysed by cysteine desulfurase: K3756_08550, K3756_19100.
